AGORA2 Escherichia coli 99 0741: Lysine metabolism
Organism: Escherichia coli 99 0741
21 reactions and 24 genes.

1. Lysine biosynthesis AAA pathway 2/AcetylCoA to Lysine (ACCOALYS2)
   N2-Acetyl-L-aminoadipyl-delta-phosphate + Nicotinamide adenine dinucleotide phosphate - reduced -> N2-Acetyl-L-aminoadipate semialdehyde + Nicotinamide adenine dinucleotide phosphate + hydrogenphosphate  (cytosol)
   Genes: EC970259_RS09555 or WP_000799956.1 or WP_001289165.1

2. N2-(D-1-carboxylethyl)-L-lysine:NADP+ oxidoreductase (L-lysine-forming) (CELYSOR)
   Water + Lysopine + Nicotinamide adenine dinucleotide phosphate <-> proton + L-lysine + Nicotinamide adenine dinucleotide phosphate - reduced + Pyruvate  (cytosol)
   Genes: EC970259_RS02825 or WP_001295331.1

3. Lysine 2,3-aminomutase (EC 5.4.3.2) (LYSAM)
   L-lysine <-> (3S)-3,6-Diaminohexanoate  (cytosol)
   Genes: EC970259_RS19425

4. lysine decarboxylase (LYSDC), EC 4.1.1.18
   proton + L-lysine -> 1,5-Diaminopentane + Carbon dioxide  (cytosol)
   Genes: (WP_000978651.1 or WP_001295380.1) or EC970259_RS06565 or EC970259_RS01915

5. Cadaverine aminotranferase (DAPAT)
   1,5-Diaminopentane + 2-Oxoglutarate -> L-glutamate + Water + proton + Piperideine  (cytosol)

6. 5-aminopentanoate:2-oxoglutarate aminotransferase (APTNAT), EC 2.6.1.48
   5-Aminopentanoate + 2-Oxoglutarate <-> L-glutamate + 5-Oxopentanoate  (cytosol)

7. succinyldiaminopimelate transaminase (SDPTA), EC 2.6.1.17
   2-Oxoglutarate + N-Succinyl-LL-2,6-diaminoheptanedioate <-> L-glutamate + N-Succinyl-2-L-amino-6-oxoheptanedioate  (cytosol)
   Genes: 869678.4.1898_8.peg

8. glutarate-semialdehyde:NAD+ oxidoreductase (OXPTNDH), EC 1.2.1.20
   Water + Nicotinamide adenine dinucleotide + 5-Oxopentanoate <-> Glutarate + 2 proton + Nicotinamide adenine dinucleotide - reduced  (cytosol)

9. glutaryl-CoA synthetase (GLCOAS), EC 6.2.1.6
   ATP + Coenzyme A + Glutarate -> ADP + glutaryl-CoA(5-) + hydrogenphosphate  (cytosol)

10. Piperideine dehydrogenase (PPRDNDH), EC 1.5.1
   2 Water + Nicotinamide adenine dinucleotide + Piperideine -> 5-Aminopentanoate + proton + Nicotinamide adenine dinucleotide - reduced  (cytosol)

11. Lysine racemase (LYSR)
   L-lysine <-> D-lysine  (cytosol)
   Genes: EC970259_RS01440 or EC970259_RS12290

12. D-2,6-Diaminohexanoic acid 5,6-aminomutase (DAHAM)
   D-lysine <-> 2,5-Diaminohexanoate  (cytosol)
   Genes: WP_000045304.1

13. 4-hydroxy-tetrahydrodipicolinate synthase (4HTHDS)
   L-Aspartate 4-semialdehyde + Pyruvate <-> 4-hydroxy-tetrahydrodipicolinate + Water + proton  (cytosol)
   Genes: 869678.4.2682.peg

14. 4-hydroxy-tetrahydrodipicolinate reductase (4HTHDR)
   4-hydroxy-tetrahydrodipicolinate + proton + Nicotinamide adenine dinucleotide - reduced <-> Water + Nicotinamide adenine dinucleotide + 2,3,4,5-Tetrahydrodipicolinate  (cytosol)
   Genes: 869678.4.915.peg

15. tetrahydrodipicolinate succinylase (THDPS), EC 2.3.1.117
   Water + Succinyl-CoA + 2,3,4,5-Tetrahydrodipicolinate -> Coenzyme A + N-Succinyl-2-L-amino-6-oxoheptanedioate  (cytosol)
   Genes: 869678.4.5104.peg

16. N-acetyl-L,L-diaminopimelate deacetylase (DAPDA), EC 3.5.1.47
   Water + N6-Acetyl-LL-2,6-diaminoheptanedioate <-> LL-2,6-Diaminoheptanedioate + Acetate  (cytosol)
   Genes: 869678.4.5221_17.peg

17. diaminopimelate epimerase (DAPE), EC 5.1.1.7
   LL-2,6-Diaminoheptanedioate <-> meso-2,6-Diaminoheptanedioate  (cytosol)
   Genes: WP_001160654.1 or EC970259_RS01270

18. diaminopimelate decarboxylase (DAPDC), EC 4.1.1.20
   meso-2,6-Diaminoheptanedioate + proton -> Carbon dioxide + L-lysine  (cytosol)
   Genes: 869678.4.5205_22.peg or 869678.4.524_21.peg

19. HMR 6975 (HMR_6975), EC 2.1.1.43
   S-Adenosyl-L-methionine + Peptidyl-L-lysine -> Protein N6-Methyl-L-Lysine + S-Adenosyl-L-homocysteine  (cytosol)
   Genes: EC970259_RS11790

20. S-Adenosyl-L-Methionine:Cytochrome-C-L-Lysine N6-Methyltransferase (HMR_6976), EC 2.1.1.43
   Protein N6-Methyl-L-Lysine + S-Adenosyl-L-methionine -> Protein N6,N6-dimethyl-L-lysine + S-Adenosyl-L-homocysteine  (cytosol)
   Genes: EC970259_RS11790

21. succinyl-diaminopimelate desuccinylase (SDPDS), EC 3.5.1.18
   Water + N-Succinyl-LL-2,6-diaminoheptanedioate -> LL-2,6-Diaminoheptanedioate + Succinate  (cytosol)
   Genes: 869678.4.2691.peg

Genes: 869678.4.915.peg, 869678.4.2682.peg, EC970259_RS09555, WP_000799956.1, WP_001289165.1, EC970259_RS02825, WP_001295331.1, WP_000045304.1, 869678.4.5221_17.peg, 869678.4.5205_22.peg, 869678.4.524_21.peg, WP_001160654.1, EC970259_RS01270, EC970259_RS11790, EC970259_RS19425, WP_000978651.1, WP_001295380.1, EC970259_RS06565, EC970259_RS01915, EC970259_RS01440, EC970259_RS12290, 869678.4.2691.peg, 869678.4.1898_8.peg, 869678.4.5104.peg